Pathway: Carbon fixation pathways in prokaryotes - Mycobacterium tuberculosis KZN 1435
KEGG pathway mtb00720
Organism: Mycobacterium tuberculosis KZN 1435 (Prokaryotes > Bacteria > Actinomycetota > Mycobacterium)
Derived from the reference map by orthology, which does not show that the pathway is active here.
Class: Metabolism > Energy metabolism

[Phosphate acetyltransferase-acetate kinase pathway, acetyl-CoA => acetate (module M00579, complete in this genome)]
Step 1: Acetyl-CoA <=> Acetyl phosphate. Acetyl-CoA + Orthophosphate <=> CoA + Acetyl phosphate (R00230, EC 2.3.1.8). Catalysed by phosphate acetyltransferase: TBMG_00409.
Step 2: Acetyl phosphate <=> Acetate. ATP + Acetate <=> ADP + Acetyl phosphate (R00315, EC 2.7.2.1). Catalysed by acetate kinase: TBMG_00410.

[Reductive citrate cycle (Arnon-Buchanan cycle) (module M00173, partly present)]
Step 1: Acetyl-CoA => Pyruvate. 2 Reduced ferredoxin + Acetyl-CoA + CO2 + 2 H+ <=> 2 Oxidized ferredoxin + Pyruvate + CoA (R01196, EC 1.2.7.11). Catalysed by 2-oxoglutarate/2-oxoacid ferredoxin oxidoreductase subunit alpha: TBMG_01518; 2-oxoglutarate/2-oxoacid ferredoxin oxidoreductase subunit beta: TBMG_01519.
Step 2: Pyruvate => Phosphoenolpyruvate. ATP + Pyruvate + Orthophosphate <=> AMP + Phosphoenolpyruvate + Diphosphate (R00206, EC 2.7.9.1). Catalysed by pyruvate, orthophosphate dikinase: TBMG_02855.
Step 3: Phosphoenolpyruvate => Oxaloacetate. Reaction R00345. No gene is listed for this step.
Alternative to steps 2-3: Pyruvate => Oxaloacetate. ATP + Pyruvate + HCO3- <=> ADP + Orthophosphate + Oxaloacetate (R00344, EC 6.4.1.1). Catalysed by pyruvate carboxylase: TBMG_01003.
Step 4: Oxaloacetate => (S)-Malate. (S)-Malate + NAD+ <=> Oxaloacetate + NADH + H+ (R00342, EC 1.1.1.37). Catalysed by malate dehydrogenase: TBMG_02741.
Step 5: (S)-Malate <=> Fumarate. (S)-Malate <=> Fumarate + H2O (R01082, EC 4.2.1.2). Catalysed by fumarate hydratase, class II: TBMG_02886.
Step 6: Fumarate <=> Succinate. Quinone + Succinate <=> Hydroquinone + Fumarate (R02164, EC 1.3.5.1). Catalysed by succinate dehydrogenase flavoprotein subunit: TBMG_00250, TBMG_03367; succinate dehydrogenase iron-sulfur subunit: TBMG_00249, TBMG_03368; succinate dehydrogenase cytochrome b subunit: TBMG_03365; succinate dehydrogenase membrane anchor subunit: TBMG_03366; succinate dehydrogenase flavoprotein subunit: TBMG_02426; succinate dehydrogenase iron-sulfur subunit: TBMG_02425; succinate dehydrogenase subunit C: TBMG_02424; succinate dehydrogenase subunit D: TBMG_02423.
Step 7: Succinate => Succinyl-CoA. ATP + Succinate + CoA <=> ADP + Orthophosphate + Succinyl-CoA (R00405, EC 6.2.1.5). Catalysed by succinyl-CoA synthetase alpha subunit: TBMG_04091; succinyl-CoA synthetase beta subunit: TBMG_03037.
Step 8: Succinyl-CoA => 2-Oxoglutarate. 2 Reduced ferredoxin + Succinyl-CoA + CO2 + 2 H+ <=> 2 Oxidized ferredoxin + 2-Oxoglutarate + CoA (R01197, EC 1.2.7.11, 1.2.7.3). Catalysed by 2-oxoglutarate/2-oxoacid ferredoxin oxidoreductase subunit alpha: TBMG_01518; 2-oxoglutarate/2-oxoacid ferredoxin oxidoreductase subunit beta: TBMG_01519.
Step 9: 2-Oxoglutarate => Isocitrate. Isocitrate + NADP+ <=> 2-Oxoglutarate + CO2 + NADPH + H+ (R00267, EC 1.1.1.42). Catalysed by isocitrate dehydrogenase: TBMG_00066, TBMG_03388.
Step 10: Isocitrate => cis-Aconitate. Isocitrate <=> cis-Aconitate + H2O (R01900, EC 4.2.1.3). Catalysed by aconitate hydratase: TBMG_02506.
Step 11: cis-Aconitate => Citrate. Citrate <=> cis-Aconitate + H2O (R01325, EC 4.2.1.3). Catalysed by aconitate hydratase: TBMG_02506.
Step 12: Citrate => (3S)-Citryl-CoA. Reaction R01322. No gene is listed for this step.
Step 13: (3S)-Citryl-CoA => Oxaloacetate + Acetyl-CoA. Reaction R00354. No gene is listed for this step.

[Further reactions]
Acetyl-CoA => Malonyl-CoA. ATP + Acetyl-CoA + HCO3- <=> ADP + Orthophosphate + Malonyl-CoA (R00742, EC 6.4.1.2). Catalysed by acetyl-CoA carboxylase biotin carboxyl carrier protein: TBMG_03266.
(S)-Methylmalonyl-CoA => (R)-Methylmalonyl-CoA. (R)-Methylmalonyl-CoA <=> (S)-Methylmalonyl-CoA (R02765, EC 5.1.99.1). Catalysed by methylmalonyl-CoA/ethylmalonyl-CoA epimerase: TBMG_02657.
(R)-Methylmalonyl-CoA <=> Succinyl-CoA (R00833, EC 5.4.99.2). Catalysed by methylmalonyl-CoA mutase: TBMG_02487, TBMG_02488.
Acetoacetyl-CoA => Acetyl-CoA. 2 Acetyl-CoA <=> CoA + Acetoacetyl-CoA (R00238, EC 2.3.1.9). Catalysed by acetyl-CoA C-acetyltransferase: TBMG_00245, TBMG_02127, TBMG_02656, TBMG_02913, TBMG_03075, TBMG_03131, TBMG_03562.
10-Formyltetrahydrofolate => 5,10-Methenyltetrahydrofolate. 5,10-Methenyltetrahydrofolate + H2O <=> 10-Formyltetrahydrofolate + H+ (R01655, EC 3.5.4.9). Catalysed by methylenetetrahydrofolate dehydrogenase (NADP+) / methenyltetrahydrofolate cyclohydrolase: TBMG_03407.
5,10-Methenyltetrahydrofolate => 5,10-Methylenetetrahydrofolate. 5,10-Methylenetetrahydrofolate + NADP+ <=> 5,10-Methenyltetrahydrofolate + NADPH (R01220, EC 1.5.1.5). Catalysed by methylenetetrahydrofolate dehydrogenase (NADP+) / methenyltetrahydrofolate cyclohydrolase: TBMG_03407.
Acetate => Acetyl-CoA. ATP + Acetate + CoA <=> AMP + Diphosphate + Acetyl-CoA (R00235, EC 6.2.1.1). Catalysed by acetyl-CoA synthetase: TBMG_03709.

[Modules complete in this genome]
Phosphate acetyltransferase-acetate kinase pathway, acetyl-CoA => acetate (M00579)
